De Novo Triacylglycerol Biosynthesis TG(22:2(13Z,16Z)/22:5(4Z,7Z,10Z,13Z,16Z)/22:4(7Z,10Z,13Z,16Z)) (SMP0025157, PW026032)

Organism: Homo sapiens
Category: Metabolic

Summary:
A triglyceride (TG, triacylglycerol, TAG, or triacylglyceride) is an ester derived from glycerol and three fatty acids. Triglycerides are the main constituents of body fat in humans and other animals, as well as vegetable fat. They are also present in the blood to enable the bidirectional transference of adipose fat and blood glucose from the liver, and are a major component of human skin oils. (Wikipedia) De novo biosynthesis of triglycerides is also known as the phosphatidic acid pathway, and it is mainly associated with the liver and adipose tissue. All membrane-localized enzymes are coloured dark green in the image. First, dihydroxyacetone phosphate (or glycerone phosphate) from glycolysis is used by the cytosolic enzyme glycerol-3-phosphate dehydrogenase [NAD(+)] to synthesize sn-glycerol 3-phosphate. Second, the mitochondrial outer membrane enzyme glycerol-3-phosphate acyltransferase esterifies an acyl-group to the sn-1 position of sn-glycerol 3-phosphate to form 1-acyl-sn-glycerol 3-phosphate (lysophosphatidic acid or LPA). The next three steps are localized to the endoplasmic reticulum membrane. The enzyme 1-acyl-sn-glycerol-3-phosphate acyltransferase converts LPA into phosphatidic acid (1,2-diacyl-sn-glycerol 3-phosphate) by esterifying an acyl-group to the sn-2 position of the glycerol backbone. Next, magnesium-dependent phosphatidate phosphatase catalyzes the conversion of phosphatidic acid into diacylglycerol. Last, the enzyme diacylglycerol O-acyltransferase synthesizes triacylglycerol from diacylglycerol and a fatty acyl-CoA.

Reactions and transport:
1. NADH + Dihydroxyacetone phosphate + Hydrogen Ion => NAD + Glycerol 3-phosphate; catalyst: Glycerol-3-phosphate dehydrogenase [NAD(+)], cytoplasmic (GPD1)
2. Docosadienoyl-CoA + Glycerol 3-phosphate => Coenzyme A + LPA(22:2(13Z,16Z)/0:0); catalyst: Glycerol-3-phosphate acyltransferase 1, mitochondrial (GPAM)
3. Osbondoyl-CoA + LPA(22:2(13Z,16Z)/0:0) => Coenzyme A + PA(22:2(13Z,16Z)/22:5(4Z,7Z,10Z,13Z,16Z)); catalyst: 1-acyl-sn-glycerol-3-phosphate acyltransferase alpha (AGPAT1)
4. Water + PA(22:2(13Z,16Z)/22:5(4Z,7Z,10Z,13Z,16Z)) => DG(22:2(13Z,16Z)/22:5(4Z,7Z,10Z,13Z,16Z)/0:0) + Phosphate; catalyst: Phosphatidate phosphatase LPIN1 (LPIN1)
5. DG(22:2(13Z,16Z)/22:5(4Z,7Z,10Z,13Z,16Z)/0:0) + Adrenoyl-CoA => Coenzyme A + TG(22:2(13Z,16Z)/22:5(4Z,7Z,10Z,13Z,16Z)/22:4(7Z,10Z,13Z,16Z)); catalyst: Diacylglycerol O-acyltransferase 1 (DGAT1)

Linked pathways:
Glycolysis via Dihydroxyacetone phosphate

Proteins:
Glycerol-3-phosphate acyltransferase 1, mitochondrial (GPAM, Q9HCL2); Glycerol-3-phosphate dehydrogenase [NAD(+)], cytoplasmic (GPD1, P21695); 1-acyl-sn-glycerol-3-phosphate acyltransferase alpha (AGPAT1, Q99943); Diacylglycerol O-acyltransferase 1 (DGAT1, O75907); Phosphatidate phosphatase LPIN1 (LPIN1, Q14693)

Metabolites:
Adrenoyl-CoA; Coenzyme A; DG(22:2(13Z,16Z)/22:5(4Z,7Z,10Z,13Z,16Z)/0:0); Dihydroxyacetone phosphate; Docosadienoyl-CoA; Glycerol 3-phosphate; Hydrogen Ion; LPA(22:2(13Z,16Z)/0:0); NAD; NADH; Osbondoyl-CoA; PA(22:2(13Z,16Z)/22:5(4Z,7Z,10Z,13Z,16Z)); Phosphate; TG(22:2(13Z,16Z)/22:5(4Z,7Z,10Z,13Z,16Z)/22:4(7Z,10Z,13Z,16Z)); Water

References:
PMID 18238778, PMID 21873652, PMID 16214399, PMID 8944226, PMID 24549054, PMID 7772607, PMID 14702039, PMID 17974005